Pathway: Metabolic pathways - Actinoplanes sp. OR16 (part 4 of 8)
KEGG pathway acte01100
Organism: Actinoplanes sp. OR16 (Prokaryotes > Bacteria > Actinomycetota > Actinoplanes)
Genes are placed on KEGG's reference pathway by orthology. The organism may not use every step.
Only part of this genome's gene assignments is listed here.

[Ubiquinone biosynthesis, prokaryotes, chorismate (+ polyprenyl-PP) => ubiquinol (module M00117, partly present)]
9. 3-Demethylubiquinol <=> Ubiquinol. S-Adenosyl-L-methionine + 3-Demethylubiquinol <=> S-Adenosyl-L-homocysteine + Ubiquinol (R12657, EC 2.1.1.64). Catalysed by 2-polyprenyl-6-hydroxyphenyl methylase / 3-demethylubiquinone-9 3-methyltransferase: ubiG.

[Trans-cinnamate degradation, trans-cinnamate => acetyl-CoA (module M00545, partly present)]
1. trans-Cinnamate <=> cis-3-(3-Carboxyethenyl)-3,5-cyclohexadiene-1,2-diol. trans-Cinnamate + Oxygen + NADH + H+ <=> cis-3-(3-Carboxyethenyl)-3,5-cyclohexadiene-1,2-diol + NAD+ (R06783, EC 1.14.12.19). Catalysed by 3-phenylpropionate/trans-cinnamate dioxygenase ferredoxin reductase component: ACTI_57790; 3-phenylpropionate/trans-cinnamate dioxygenase ferredoxin component: ACTI_37450, hcaC (ACTI_54940).
2. cis-3-(3-Carboxyethenyl)-3,5-cyclohexadiene-1,2-diol <=> trans-2,3-Dihydroxycinnamate. Reaction R06785.
3. From the substrate of step 1: trans-Cinnamate <=> trans-3-Hydroxycinnamate. Reaction R06781.
4. trans-3-Hydroxycinnamate <=> trans-2,3-Dihydroxycinnamate. Reaction R06787.
5. trans-2,3-Dihydroxycinnamate <=> 2-Hydroxy-6-ketononatrienedioate. trans-2,3-Dihydroxycinnamate + Oxygen <=> 2-Hydroxy-6-ketononatrienedioate (R06788, EC 1.13.11.16). Catalysed by 2,3-dihydroxyphenylpropionate 1,2-dioxygenase: mhpB (ACTI_45680).
6. 2-Hydroxy-6-ketononatrienedioate <=> 2-Hydroxy-2,4-pentadienoate. Reaction R06789.
7. 2-Hydroxy-2,4-pentadienoate <=> 4-Hydroxy-2-oxopentanoate. 2-Hydroxy-2,4-pentadienoate + H2O <=> 4-Hydroxy-2-oxopentanoate (R02601, EC 4.2.1.80). Catalysed by 2-keto-4-pentenoate hydratase: ACTI_41150.
8. 4-Hydroxy-2-oxopentanoate <=> Acetaldehyde. Acetaldehyde + Pyruvate <=> 4-Hydroxy-2-oxopentanoate (R00750, EC 4.1.3.39). Catalysed by 4-hydroxy 2-oxovalerate aldolase: ACTI_41130.
9. Acetaldehyde <=> Acetyl-CoA. Acetaldehyde + CoA + NAD+ <=> Acetyl-CoA + NADH + H+ (R00228, EC 1.2.1.10). Catalysed by acetaldehyde dehydrogenase / alcohol dehydrogenase: adhE (ACTI_28040); acetaldehyde dehydrogenase: ACTI_45940.

[Trehalose biosynthesis, D-glucose-1P => trehalose (module M00565, partly present)]
1. D-Glucose 1-phosphate <=> ADP-glucose. Reaction R00948 (glgC), as in step 3 of module M00854.
2. ADP-glucose <=> Amylose. Reaction R02421.
3. Amylose <=> Starch. Reaction R02110 (glgB), as in step 5 of module M00854.
4. Starch <=> Maltodextrin. Starch + n H2O <=> (n+1) Maltodextrin (R11261, EC 3.2.1.68). Catalysed by isoamylase: glgX_1 (ACTI_04120), ACTI_50900, glgX_2 (ACTI_71400).
5. Maltodextrin <=> 1-alpha-D-[(1->4)-alpha-D-Glucosyl](n-1)-alpha-D-glucopyranoside (R01824, EC 5.4.99.15). Catalysed by (1->4)-alpha-D-glucan 1-alpha-D-glucosylmutase: treY (ACTI_04110).
6. 1-alpha-D-[(1->4)-alpha-D-Glucosyl](n-1)-alpha-D-glucopyranoside <=> alpha,alpha-Trehalose. 1-alpha-D-[(1->4)-alpha-D-Glucosyl](n-1)-alpha-D-glucopyranoside + H2O <=> alpha,alpha-Trehalose + Maltodextrin (R11256, EC 3.2.1.141). Catalysed by maltooligosyltrehalose trehalohydrolase: ACTI_04100.

[Methylcitrate cycle (module M00982, partly present)]
1. Oxaloacetate + Propanoyl-CoA <=> 2-Methylcitrate. Reaction R00931.
2. 2-Methylcitrate <=> 2-Methyl-trans-aconitate. Reaction R11263.
3. 2-Methyl-trans-aconitate <=> (Z)-But-2-ene-1,2,3-tricarboxylate. Reaction R11264.
4. (Z)-But-2-ene-1,2,3-tricarboxylate <=> (2S,3R)-3-Hydroxybutane-1,2,3-tricarboxylate. (2S,3R)-3-Hydroxybutane-1,2,3-tricarboxylate <=> (Z)-But-2-ene-1,2,3-tricarboxylate + H2O (R04425, EC 4.2.1.99). Catalysed by aconitate hydratase A / 2-methylisocitrate dehydratase: ACTI_38100.
5. (2S,3R)-3-Hydroxybutane-1,2,3-tricarboxylate <=> Succinate. (2S,3R)-3-Hydroxybutane-1,2,3-tricarboxylate <=> Pyruvate + Succinate (R00409, EC 4.1.3.30). Catalysed by isocitrate/methylisocitrate lyase: ACTI_77530.
6. Succinate <=> Fumarate. Reaction R02164 (sdhA_1, sdhA_2, ACTI_13820, sdhB, ACTI_35950), as in step 8 of module M00009.
7. Fumarate <=> (S)-Malate. Reaction R01082 (ACTI_17490, fumC), as in step 9 of module M00009.
8. (S)-Malate <=> Oxaloacetate. Reaction R00342 (mdh), as in step 10 of module M00009.

[Pyrimidine degradation, uracil => beta-alanine, thymine => 3-aminoisobutanoate (module M00046, partly present)]
1. Uracil <=> 5,6-Dihydrouracil. Reaction R00978 or R00977.
2. 5,6-Dihydrouracil <=> 3-Ureidopropionate. 5,6-Dihydrouracil + H2O <=> 3-Ureidopropionate (R02269, EC 3.5.2.2). Catalysed by dihydropyrimidinase: hydA (ACTI_80250).
3. 3-Ureidopropionate <=> beta-Alanine. 3-Ureidopropionate + H2O <=> beta-Alanine + CO2 + Ammonia (R00905, EC 3.5.1.6). Catalysed by beta-ureidopropionase: ACTI_80240; beta-ureidopropionase / N-carbamoyl-L-amino-acid hydrolase: ACTI_30170.
4. New starting compound: Thymine <=> (R)-5,6-Dihydrothymine. Reaction R01415 or R11026.
5. (R)-5,6-Dihydrothymine <=> (R)-3-Ureidoisobutyrate. (R)-5,6-Dihydrothymine + H2O <=> (R)-3-Ureidoisobutyrate (R03055, EC 3.5.2.2). Catalysed by dihydropyrimidinase: hydA.
6. (R)-3-Ureidoisobutyrate <=> (R)-3-Amino-2-methylpropanoate. (R)-3-Ureidoisobutyrate + H2O <=> (R)-3-Amino-2-methylpropanoate + CO2 + Ammonia (R04666, EC 3.5.1.6). Catalysed by beta-ureidopropionase: ACTI_80240; beta-ureidopropionase / N-carbamoyl-L-amino-acid hydrolase: ACTI_30170.

[Glucuronate degradation, glucuronate => pyruvate + glyceraldehyde-3P (module M00061, partly present)]
1. D-Glucuronate <=> D-Fructuronate (R01482, EC 5.3.1.12). Catalysed by glucuronate isomerase: uxaC_1 (ACTI_70220), uxaC_2 (ACTI_80570).
2. D-Fructuronate <=> D-Mannonate. D-Mannonate + NAD+ <=> D-Fructuronate + NADH + H+ (R02454, EC 1.1.1.57). Catalysed by fructuronate reductase: uxuB (ACTI_80560).
3. D-Mannonate <=> 2-Dehydro-3-deoxy-D-gluconate. D-Mannonate <=> 2-Dehydro-3-deoxy-D-gluconate + H2O (R05606, EC 4.2.1.8). Catalysed by mannonate dehydratase: ACTI_42820.
4. 2-Dehydro-3-deoxy-D-gluconate <=> 2-Dehydro-3-deoxy-6-phospho-D-gluconate. ATP + 2-Dehydro-3-deoxy-D-gluconate <=> ADP + 2-Dehydro-3-deoxy-6-phospho-D-gluconate (R01541, EC 2.7.1.45). Catalysed by 2-dehydro-3-deoxygluconokinase: ACTI_70190.
5. 2-Dehydro-3-deoxy-6-phospho-D-gluconate <=> Pyruvate + D-Glyceraldehyde 3-phosphate. Reaction R05605.

[Pantothenate biosynthesis, valine/L-aspartate => pantothenate (module M00119, partly present)]
1. L-Valine <=> 3-Methyl-2-oxobutanoic acid. Reaction R01214 (ACTI_11310, ilvE2), as in step 5 of module M00019.
2. 3-Methyl-2-oxobutanoic acid <=> 2-Dehydropantoate. 5,10-Methylenetetrahydrofolate + 3-Methyl-2-oxobutanoic acid + H2O <=> Tetrahydrofolate + 2-Dehydropantoate (R01226, EC 2.1.2.11). Catalysed by 3-methyl-2-oxobutanoate hydroxymethyltransferase: panB (ACTI_34490).
3. 2-Dehydropantoate <=> (R)-Pantoate. Reaction R02472.
4. New starting compound: L-Aspartate <=> beta-Alanine. L-Aspartate <=> beta-Alanine + CO2 (R00489, EC 4.1.1.11, 4.1.1.15). Catalysed by aspartate 1-decarboxylase: panD (ACTI_17850); glutamate decarboxylase: gadB (ACTI_70410).
5. (R)-Pantoate + beta-Alanine <=> Pantothenate. ATP + (R)-Pantoate + beta-Alanine <=> AMP + Diphosphate + Pantothenate (R02473, EC 6.3.2.1). Catalysed by pantoate--beta-alanine ligase: panC (ACTI_17860).

[F420 biosynthesis, archaea (module M00378, partly present)]
1. 5-Amino-6-(1-D-ribitylamino)uracil <=> 5-Amino-5-(4-hydroxybenzyl)-6-(D-ribitylimino)-5,6-dihydrouracil. Reaction R12161.
2. 5-Amino-5-(4-hydroxybenzyl)-6-(D-ribitylimino)-5,6-dihydrouracil <=> 7,8-Didemethyl-8-hydroxy-5-deazariboflavin. Reaction R12162.
3. New starting compound: (2S)-2-Phospholactate <=> (2S)-Lactyl-2-diphospho-5'-guanosine. (2S)-2-Phospholactate + GTP <=> (2S)-Lactyl-2-diphospho-5'-guanosine + Diphosphate (R09397, EC 2.7.7.68). Catalysed by 2-phospho-L-lactate/phosphoenolpyruvate guanylyltransferase: cofC (ACTI_11060).
4. (2S)-Lactyl-2-diphospho-5'-guanosine + 7,8-Didemethyl-8-hydroxy-5-deazariboflavin <=> Coenzyme F420-0. 7,8-Didemethyl-8-hydroxy-5-deazariboflavin + (2S)-Lactyl-2-diphospho-5'-guanosine <=> Coenzyme F420-0 + GMP (R09398, EC 2.7.8.28). Catalysed by LPPG:FO 2-phospho-L-lactate transferase: cofD (ACTI_29160).
5. Coenzyme F420-0 <=> Coenzyme F420-1. Coenzyme F420-0 + GTP + L-Glutamate <=> Coenzyme F420-1 + GDP + Orthophosphate (R09399, EC 6.3.2.31). Catalysed by dehydro coenzyme F420 reductase / coenzyme F420-0:L-glutamate ligase / coenzyme F420-1:gamma-L-glutamate ligase: ACTI_29150.
6. Coenzyme F420-1 <=> Coenzyme F420. Coenzyme F420-1 + GTP + L-Glutamate <=> Coenzyme F420 + GDP + Orthophosphate (R09400, EC 6.3.2.34). Catalysed by dehydro coenzyme F420 reductase / coenzyme F420-0:L-glutamate ligase / coenzyme F420-1:gamma-L-glutamate ligase: ACTI_29150.

[Assimilatory sulfate reduction, sulfate => H2S (module M00176, partly present)]
1. Sulfate <=> Adenylyl sulfate. ATP + Sulfate <=> Diphosphate + Adenylyl sulfate (R00529, EC 2.7.7.4). Catalysed by sulfate adenylyltransferase subunit 1: ACTI_14970; sulfate adenylyltransferase subunit 2: ACTI_14980; sulfate adenylyltransferase: ACTI_28190.
2. Adenylyl sulfate <=> 3'-Phosphoadenylyl sulfate. Reaction R00509.
3. 3'-Phosphoadenylyl sulfate <=> Sulfite. Thioredoxin + 3'-Phosphoadenylyl sulfate <=> Thioredoxin disulfide + Sulfite + Adenosine 3',5'-bisphosphate (R02021, EC 1.8.4.8). Catalysed by phosphoadenosine phosphosulfate reductase: cysH (ACTI_13050).
4. Sulfite <=> Hydrogen sulfide. Hydrogen sulfide + 3 NADP+ + 3 H2O <=> Sulfite + 3 NADPH + 3 H+ (R00858, EC 1.8.1.2). Catalysed by sulfite reductase (NADPH) flavoprotein alpha-component: ACTI_40930. Alternatively: Hydrogen sulfide + 6 Oxidized ferredoxin + 3 H2O <=> Sulfite + 6 Reduced ferredoxin + 6 H+ (R00859, EC 1.8.7.1). Catalysed by sulfite reductase (ferredoxin): nirA (ACTI_13060).

[Betaine degradation, bacteria, betaine => pyruvate (module M00975, partly present)]
1. Betaine <=> N,N-Dimethylglycine. Reaction R13016.
2. N,N-Dimethylglycine <=> Sarcosine. Reaction R01564 or R01565 or R13028.
3. Sarcosine <=> Glycine. Sarcosine + H2O + Oxygen <=> Glycine + Formaldehyde + Hydrogen peroxide (R00610, EC 1.5.3.1). Catalysed by sarcosine oxidase: solA (ACTI_05240); sarcosine oxidase, subunit alpha: ACTI_54860; sarcosine oxidase, subunit beta: soxB (ACTI_54880); sarcosine oxidase, subunit delta: soxD (ACTI_54870); sarcosine oxidase, subunit gamma: soxG (ACTI_54850). Alternatively: Sarcosine + Tetrahydrofolate + Oxygen <=> Glycine + 5,10-Methylenetetrahydrofolate + Hydrogen peroxide (R12967, EC 1.5.3.24). Catalysed by sarcosine oxidase, subunit alpha: ACTI_54860; sarcosine oxidase, subunit beta: soxB; sarcosine oxidase, subunit delta: soxD; sarcosine oxidase, subunit gamma: soxG.
4. Glycine <=> L-Serine. 5,10-Methylenetetrahydrofolate + Glycine + H2O <=> Tetrahydrofolate + L-Serine (R00945, EC 2.1.2.1). Catalysed by glycine hydroxymethyltransferase: glyA_1 (ACTI_12160), glyA_2 (ACTI_25420).
5. L-Serine <=> Pyruvate. L-Serine <=> Pyruvate + Ammonia (R00220, EC 4.3.1.17, 4.3.1.19). Catalysed by L-serine dehydratase: sdaA_1 (ACTI_67270), sdaA_2 (ACTI_70530); threonine dehydratase: ACTI_09320, ilvA_1 (ACTI_28800), ilvA_2 (ACTI_34360).

[Ergothioneine biosynthesis, bacteria, histidine => ergothioneine (module M01062, partly present)]
1. L-Glutamate + L-Cysteine <=> gamma-L-Glutamyl-L-cysteine. ATP + L-Glutamate + L-Cysteine <=> ADP + Orthophosphate + gamma-L-Glutamyl-L-cysteine (R00894, EC 6.3.2.2). Catalysed by glutamate---cysteine ligase: gshA (ACTI_01820), egtA (ACTI_53900); glutamate---cysteine ligase / carboxylate-amine ligase: ybdK (ACTI_39630), ACTI_64170.
2. New starting compound: L-Histidine <=> Hercynine. L-Histidine + 3 S-Adenosyl-L-methionine + H+ <=> Hercynine + 3 S-Adenosyl-L-homocysteine (R01169, EC 2.1.1.44). Catalysed by L-histidine Nalpha-methyltransferase: egtD (ACTI_01850).
3. gamma-L-Glutamyl-L-cysteine + Hercynine <=> gamma-L-Glutamyl-S-(hercyn-2-yl)-L-cysteine S-oxide. Hercynine + gamma-L-Glutamyl-L-cysteine + Oxygen <=> gamma-L-Glutamyl-S-(hercyn-2-yl)-L-cysteine S-oxide + H2O (R11013, EC 1.14.99.50). Catalysed by gamma-glutamyl hercynylcysteine S-oxide synthase: egtB (ACTI_01830).
4. gamma-L-Glutamyl-S-(hercyn-2-yl)-L-cysteine S-oxide <=> S-(Hercyn-2-yl)-L-cysteine S-oxide. gamma-L-Glutamyl-S-(hercyn-2-yl)-L-cysteine S-oxide + H2O <=> S-(Hercyn-2-yl)-L-cysteine S-oxide + L-Glutamate (R11021, EC 3.5.1.118). Catalysed by gamma-glutamyl hercynylcysteine S-oxide hydrolase: egtC (ACTI_01840).
5. S-(Hercyn-2-yl)-L-cysteine S-oxide <=> Ergothioneine. Reaction R11023.

[Methionine degradation (module M00035, partly present)]
1. L-Methionine <=> S-Adenosyl-L-methionine. Orthophosphate + Diphosphate + S-Adenosyl-L-methionine <=> ATP + L-Methionine + H2O (R00177, EC 2.5.1.6). Catalysed by S-adenosylmethionine synthetase: metK (ACTI_02250).
2. S-Adenosyl-L-methionine <=> S-Adenosyl-L-homocysteine. Reaction R04858.
3. S-Adenosyl-L-homocysteine <=> L-Homocysteine. S-Adenosyl-L-homocysteine + H2O <=> Adenosine + L-Homocysteine (R00192, EC 3.13.2.1). Catalysed by adenosylhomocysteinase: ahcY_1 (ACTI_25550), ahcY_2 (ACTI_29330).
4. L-Serine + L-Homocysteine <=> L-Cystathionine. Reaction R01290 (ACTI_28620), as in step 1 of module M00338.

[Polyamine biosynthesis, arginine => agmatine => putrescine => spermidine (module M00133, partly present)]
1. L-Arginine <=> Agmatine. L-Arginine <=> Agmatine + CO2 (R00566, EC 4.1.1.19). Catalysed by arginine decarboxylase: ACTI_46340; arginine decarboxylase: ACTI_82650.
2. Agmatine <=> Putrescine. Agmatine + H2O <=> Putrescine + Urea (R01157, EC 3.5.3.11). Catalysed by agmatinase: speB_1 (ACTI_01280).
3. New starting compound: S-Adenosyl-L-methionine <=> S-Adenosylmethioninamine. S-Adenosyl-L-methionine + H+ <=> S-Adenosylmethioninamine + CO2 (R00178, EC 4.1.1.50). Catalysed by S-adenosylmethionine decarboxylase: ACTI_30240.
4. S-Adenosylmethioninamine + Putrescine <=> Spermidine. Reaction R01920.

[ADP-LDmanHep biosynthesis, sedoheptulose-7P => ADP-LDmanHep (module M00064, partly present)]
1. Sedoheptulose 7-phosphate <=> D-glycero-beta-D-manno-Heptose 7-phosphate (R05645, EC 5.3.1.28). Catalysed by D-sedoheptulose 7-phosphate isomerase: gmhA (ACTI_75340).
2. D-glycero-beta-D-manno-Heptose 7-phosphate <=> D-glycero-beta-D-manno-Heptose 1,7-bisphosphate. ATP + D-glycero-beta-D-manno-Heptose 7-phosphate <=> ADP + D-glycero-beta-D-manno-Heptose 1,7-bisphosphate (R05646, EC 2.7.1.167). Catalysed by D-beta-D-heptose 7-phosphate kinase / D-beta-D-heptose 1-phosphate adenosyltransferase: hldE (ACTI_75330).
3. D-glycero-beta-D-manno-Heptose 1,7-bisphosphate <=> D-glycero-beta-D-manno-Heptose 1-phosphate. Reaction R05647.
4. D-glycero-beta-D-manno-Heptose 1-phosphate <=> ADP-D-glycero-beta-D-manno-heptose. ATP + D-glycero-beta-D-manno-Heptose 1-phosphate <=> Diphosphate + ADP-D-glycero-beta-D-manno-heptose (R05644, EC 2.7.7.70). Catalysed by D-beta-D-heptose 7-phosphate kinase / D-beta-D-heptose 1-phosphate adenosyltransferase: hldE.
5. ADP-D-glycero-beta-D-manno-heptose <=> ADP-L-glycero-beta-D-manno-heptose. Reaction R05176.

[C1-unit interconversion, prokaryotes (module M00140, partly present)]
1. Tetrahydrofolate <=> 5,10-Methylenetetrahydrofolate. Reaction R00945 (glyA_1, glyA_2), as in step 4 of module M00975.
2. 5,10-Methylenetetrahydrofolate <=> 5,10-Methenyltetrahydrofolate. 5,10-Methylenetetrahydrofolate + NADP+ <=> 5,10-Methenyltetrahydrofolate + NADPH (R01220, EC 1.5.1.5). Catalysed by methylenetetrahydrofolate dehydrogenase (NADP+) / methenyltetrahydrofolate cyclohydrolase: folD (ACTI_08740).
3. 5,10-Methenyltetrahydrofolate <=> 10-Formyltetrahydrofolate. 5,10-Methenyltetrahydrofolate + H2O <=> 10-Formyltetrahydrofolate + H+ (R01655, EC 3.5.4.9). Catalysed by methylenetetrahydrofolate dehydrogenase (NADP+) / methenyltetrahydrofolate cyclohydrolase: folD.
4. 10-Formyltetrahydrofolate <=> Tetrahydrofolate. Reaction R00943.

[Histidine degradation, histidine => N-formiminoglutamate => glutamate (module M00045, partly present)]
1. L-Histidine <=> Urocanate. L-Histidine <=> Urocanate + Ammonia (R01168, EC 4.3.1.3). Catalysed by histidine ammonia-lyase: hutH_1 (ACTI_30140), hutH_2 (ACTI_76510).
2. Urocanate <=> 4-Imidazolone-5-propanoate. 4-Imidazolone-5-propanoate <=> Urocanate + H2O (R02914, EC 4.2.1.49). Catalysed by urocanate hydratase: hutU (ACTI_30180).
3. 4-Imidazolone-5-propanoate <=> N-Formimino-L-glutamate. 4-Imidazolone-5-propanoate + H2O <=> N-Formimino-L-glutamate (R02288, EC 3.5.2.7). Catalysed by imidazolonepropionase: hutI (ACTI_30150).
4. N-Formimino-L-glutamate <=> N-Formyl-L-glutamate. Reaction R02286.
5. N-Formyl-L-glutamate <=> L-Glutamate. Reaction R00525.

[Propanoyl-CoA metabolism, propanoyl-CoA => succinyl-CoA (module M00741, partly present)]
1. Propanoyl-CoA <=> (S)-Methylmalonyl-CoA. ATP + Propanoyl-CoA + HCO3- <=> ADP + Orthophosphate + (S)-Methylmalonyl-CoA (R01859, EC 6.4.1.3). Catalysed by acetyl-CoA/propionyl-CoA/long-chain acyl-CoA carboxylase, biotin carboxylase, biotin carboxyl carrier protein: ACTI_14490; acetyl-CoA/propionyl-CoA carboxylase carboxyl transferase subunit: ACTI_34080; propionyl-CoA/long-chain acyl-CoA carboxylase carboxyl transferase subunit: ACTI_14410.
2. (S)-Methylmalonyl-CoA <=> (R)-Methylmalonyl-CoA. (R)-Methylmalonyl-CoA <=> (S)-Methylmalonyl-CoA (R02765, EC 5.1.99.1). Catalysed by methylmalonyl-CoA/ethylmalonyl-CoA epimerase: mce (ACTI_11840).
3. (R)-Methylmalonyl-CoA <=> Succinyl-CoA (R00833, EC 5.4.99.2). Catalysed by methylmalonyl-CoA mutase, N-terminal domain: ACTI_14590.

[Isoleucine biosynthesis, pyruvate => 2-oxobutanoate (module M00535, partly present)]
1. Pyruvate <=> (R)-2-Methylmalate. Reaction R07399.
2. (R)-2-Methylmalate <=> 2-Methylmaleate. (R)-2-Methylmalate <=> 2-Methylmaleate + H2O (R03896, EC 4.2.1.35). Catalysed by 3-isopropylmalate/(R)-2-methylmalate dehydratase large subunit: leuC; 3-isopropylmalate/(R)-2-methylmalate dehydratase small subunit: leuD.
3. 2-Methylmaleate <=> D-erythro-3-Methylmalate. 2-Methylmaleate + H2O <=> D-erythro-3-Methylmalate (R03898, EC 4.2.1.35). Catalysed by 3-isopropylmalate/(R)-2-methylmalate dehydratase large subunit: leuC; 3-isopropylmalate/(R)-2-methylmalate dehydratase small subunit: leuD.
4. D-erythro-3-Methylmalate <=> 2-Oxobutanoate. 2-Oxobutanoate + CO2 + NADH + H+ <=> D-erythro-3-Methylmalate + NAD+ (R00994, EC 1.1.1.85). Catalysed by 3-isopropylmalate dehydrogenase: leuB.

[Galacturonate degradation, bacteria, galacturonate => pyruvate + glyceraldehyde-3P (module M00631, partly present)]
1. D-Galacturonate <=> D-Tagaturonate (R01983, EC 5.3.1.12). Catalysed by glucuronate isomerase: uxaC_1, uxaC_2.
2. D-Tagaturonate <=> D-Altronate. D-Altronate + NAD+ <=> D-Tagaturonate + NADH + H+ (R02555, EC 1.1.1.58). Catalysed by tagaturonate reductase: uxaB (ACTI_70210).
3. D-Altronate <=> 2-Dehydro-3-deoxy-D-gluconate. Reaction R01540.
4. 2-Dehydro-3-deoxy-D-gluconate <=> 2-Dehydro-3-deoxy-6-phospho-D-gluconate. Reaction R01541 (ACTI_70190), as in step 4 of module M00061.
5. 2-Dehydro-3-deoxy-6-phospho-D-gluconate <=> Pyruvate + D-Glyceraldehyde 3-phosphate. Reaction R05605.

[Molybdenum cofactor biosynthesis, GTP => molybdenum cofactor (module M00880, partly present)]
1. GTP <=> (8S)-3',8-Cyclo-7,8-dihydroguanosine 5'-triphosphate. GTP + S-Adenosyl-L-methionine + Reduced acceptor <=> (8S)-3',8-Cyclo-7,8-dihydroguanosine 5'-triphosphate + 5'-Deoxyadenosine + L-Methionine + Acceptor (R09394, EC 4.1.99.22). Catalysed by GTP 3',8-cyclase: moaA (ACTI_20760).
2. (8S)-3',8-Cyclo-7,8-dihydroguanosine 5'-triphosphate <=> Precursor Z. (8S)-3',8-Cyclo-7,8-dihydroguanosine 5'-triphosphate + H2O <=> Precursor Z + Diphosphate (R11372, EC 4.6.1.17). Catalysed by cyclic pyranopterin monophosphate synthase: moaC (ACTI_20870).
3. Precursor Z <=> Molybdopterin. Precursor Z + 2 Thiocarboxy-[sulfur-carrier protein] <=> Molybdopterin + 2 Sulfur-carrier protein (R09395, EC 2.8.1.12). Catalysed by molybdopterin synthase catalytic subunit: moaE (ACTI_20840).
4. Molybdopterin <=> Adenylated molybdopterin. Reaction R09726.
5. Adenylated molybdopterin <=> Molybdoenzyme molybdenum cofactor. Reaction R09735.

[Guanine ribonucleotide degradation, GMP => Urate (module M00959, partly present)]
1. GMP <=> Guanosine. GMP + H2O <=> Guanosine + Orthophosphate (R01227, EC 3.1.3.5). Catalysed by 5'-nucleotidase: ACTI_27900; 5'-nucleotidase: ACTI_38310; 5'/3'-nucleotidase: surE.
2. Guanosine <=> Guanine. Guanosine + Orthophosphate <=> Guanine + alpha-D-Ribose 1-phosphate (R02147, EC 2.4.2.1). Catalysed by purine-nucleoside phosphorylase: deoD.
3. Guanine <=> Xanthine. Reaction R01676.
4. Xanthine <=> Urate. Reaction R02103 (ACTI_57470, ACTI_57480, ACTI_57490), as in step 7 of module M00958.

[Thiamine salvage pathway, HMP/HET => TMP (module M00899, partly present)]
1. 5-(2-Hydroxyethyl)-4-methylthiazole <=> 4-Methyl-5-(2-phosphooxyethyl)thiazole. Reaction R04448.
2. New starting compound: 4-Amino-5-hydroxymethyl-2-methylpyrimidine <=> 4-Amino-2-methyl-5-(phosphooxymethyl)pyrimidine. ATP + 4-Amino-5-hydroxymethyl-2-methylpyrimidine <=> ADP + 4-Amino-2-methyl-5-(phosphooxymethyl)pyrimidine (R03471, EC 2.7.1.49). Catalysed by hydroxymethylpyrimidine/phosphomethylpyrimidine kinase: ACTI_27210.
3. 4-Amino-2-methyl-5-(phosphooxymethyl)pyrimidine <=> 4-Amino-5-hydroxymethyl-2-methylpyrimidine diphosphate. Reaction R04509 (ACTI_27210), as in step 7 of module M00895.
4. 4-Amino-5-hydroxymethyl-2-methylpyrimidine diphosphate + 4-Methyl-5-(2-phosphooxyethyl)thiazole <=> Thiamin monophosphate. 4-Amino-5-hydroxymethyl-2-methylpyrimidine diphosphate + 4-Methyl-5-(2-phosphooxyethyl)thiazole <=> Diphosphate + Thiamin monophosphate (R03223, EC 2.5.1.3). Catalysed by thiamine-phosphate pyrophosphorylase: thiE_1, thiE_2.

[GABA (gamma-Aminobutyrate) shunt (module M00027, partly present)]
1. L-Glutamate <=> 4-Aminobutanoate. L-Glutamate <=> 4-Aminobutanoate + CO2 (R00261, EC 4.1.1.15). Catalysed by glutamate decarboxylase: gadB.
2. 4-Aminobutanoate <=> Succinate semialdehyde. 4-Aminobutanoate + 2-Oxoglutarate <=> Succinate semialdehyde + L-Glutamate (R01648, EC 2.6.1.19). Catalysed by 4-aminobutyrate aminotransferase: ACTI_80220; 4-aminobutyrate aminotransferase / (S)-3-amino-2-methylpropionate transaminase / 5-aminovalerate transaminase: gabT_1 (ACTI_44150), gabT_2 (ACTI_56300).
3. Succinate semialdehyde <=> Succinate. Reaction R00713 or R00714.

[Toluene degradation, toluene => benzoate (module M00538, partly present)]
1. Toluene <=> Benzyl alcohol. Reaction R02550.
2. Benzyl alcohol <=> Benzaldehyde. Benzyl alcohol + NAD+ <=> Benzaldehyde + NADH + H+ (R01763, EC 1.1.1.90). Catalysed by aryl-alcohol dehydrogenase: ACTI_43030.
3. Benzaldehyde <=> Benzoate. Benzaldehyde + NAD+ + H2O <=> Benzoate + NADH + H+ (R01419, EC 1.2.1.28). Catalysed by benzaldehyde dehydrogenase (NAD): ACTI_50940.

[Glycogen degradation, glycogen => glucose-6P (module M00855, partly present)]
1. Starch <=> D-Glucose 1-phosphate. Starch + Orthophosphate <=> Amylose + D-Glucose 1-phosphate (R02111, EC 2.4.1.1). Catalysed by glycogen phosphorylase: ACTI_07140; 4-alpha-glucanotransferase: malQ (ACTI_13250).
2. D-Glucose 1-phosphate <=> D-Glucose 6-phosphate (R08639, EC 5.4.2.2). Catalysed by phosphoglucomutase: ACTI_71510.

[Grixazone biosynthesis, aspartate 4-semialdehyde => grixazone B (module M00905, partly present)]
1. L-Aspartate 4-semialdehyde <=> 2-Amino-4,5-dihydroxy-6-oxo-7-(phosphooxy)heptanoate. 2-Amino-4,5-dihydroxy-6-oxo-7-(phosphooxy)heptanoate <=> Glycerone phosphate + L-Aspartate 4-semialdehyde (R10673, EC 4.1.2.56). Catalysed by 2-amino-4,5-dihydroxy-6-oxo-7-(phosphooxy)heptanoate synthase: ACTI_84880.
2. 2-Amino-4,5-dihydroxy-6-oxo-7-(phosphooxy)heptanoate <=> 3-Amino-4-hydroxybenzoate. 2-Amino-4,5-dihydroxy-6-oxo-7-(phosphooxy)heptanoate <=> 3-Amino-4-hydroxybenzoate + Orthophosphate + 2 H2O (R10469, EC 4.1.99.20). Catalysed by 3-amino-4-hydroxybenzoic acid synthase: ACTI_84870.
3. 3-Amino-4-hydroxybenzoate <=> Grixazone B. Reaction R10720.

[Zeaxanthin biosynthesis, lycopene => beta-carotene => zeaxanthin (module M01045, partly present)]
1. Lycopene <=> gamma-Carotene (R05341, EC 5.5.1.19). Catalysed by lycopene beta-cyclase: ACTI_83600.
2. gamma-Carotene <=> beta-Carotene (R03824, EC 5.5.1.19). Catalysed by lycopene beta-cyclase: ACTI_83600.
3. beta-Carotene => beta-Cryptoxanthin. Reaction R07558.
4. beta-Cryptoxanthin => Zeaxanthin. Reaction R07559.

[Further reactions]
* Acetoacetyl-[acp] <=> (3R)-3-Hydroxybutanoyl-[acyl-carrier protein]. (3R)-3-Hydroxybutanoyl-[acyl-carrier protein] + NADP+ <=> Acetoacetyl-[acp] + NADPH + H+ (R04533, EC 1.1.1.100). Catalysed by 3-oxoacyl-[acyl-carrier protein] reductase: fabG_1 (ACTI_01940), ACTI_08030, ACTI_12600, ACTI_15600, fabG_3 (ACTI_25000), ACTI_37650, ACTI_52430, ACTI_55710, ACTI_66320, fabG_8 (ACTI_80830).
* Butyryl-[acp] + Malonyl-[acyl-carrier protein] <=> 3-Oxohexanoyl-[acp]. Butyryl-[acp] + Malonyl-[acyl-carrier protein] <=> 3-Oxohexanoyl-[acp] + CO2 + Acyl-carrier protein (R04952, EC 2.3.1.179). Catalysed by 3-oxoacyl-[acyl-carrier-protein] synthase II: fabF_1, fabF_2.
* 3-Oxohexanoyl-[acp] <=> (3R)-3-Hydroxyhexanoyl-[acyl-carrier protein]. (3R)-3-Hydroxyhexanoyl-[acyl-carrier protein] + NADP+ <=> 3-Oxohexanoyl-[acp] + NADPH + H+ (R04953, EC 1.1.1.100). Catalysed by 3-oxoacyl-[acyl-carrier protein] reductase: fabG_1, ACTI_08030, ACTI_12600, ACTI_15600, fabG_3, ACTI_37650, ACTI_52430, ACTI_55710, ACTI_66320, fabG_8.
* Hexanoyl-[acp] + Malonyl-[acyl-carrier protein] <=> 3-Oxooctanoyl-[acp]. Hexanoyl-[acp] + Malonyl-[acyl-carrier protein] <=> 3-Oxooctanoyl-[acp] + CO2 + Acyl-carrier protein (R04957, EC 2.3.1.179). Catalysed by 3-oxoacyl-[acyl-carrier-protein] synthase II: fabF_1, fabF_2.
* 3-Oxooctanoyl-[acp] <=> (3R)-3-Hydroxyoctanoyl-[acyl-carrier protein]. (3R)-3-Hydroxyoctanoyl-[acyl-carrier protein] + NADP+ <=> 3-Oxooctanoyl-[acp] + NADPH + H+ (R04536, EC 1.1.1.100). Catalysed by 3-oxoacyl-[acyl-carrier protein] reductase: fabG_1, ACTI_08030, ACTI_12600, ACTI_15600, fabG_3, ACTI_37650, ACTI_52430, ACTI_55710, ACTI_66320, fabG_8.
* Octanoyl-[acp] + Malonyl-[acyl-carrier protein] <=> 3-Oxodecanoyl-[acp]. Octanoyl-[acp] + Malonyl-[acyl-carrier protein] <=> 3-Oxodecanoyl-[acp] + CO2 + Acyl-carrier protein (R04960, EC 2.3.1.179). Catalysed by 3-oxoacyl-[acyl-carrier-protein] synthase II: fabF_1, fabF_2.
* 3-Oxodecanoyl-[acp] <=> (3R)-3-Hydroxydecanoyl-[acyl-carrier protein]. (3R)-3-Hydroxydecanoyl-[acyl-carrier protein] + NADP+ <=> 3-Oxodecanoyl-[acp] + NADPH (R04534, EC 1.1.1.100). Catalysed by 3-oxoacyl-[acyl-carrier protein] reductase: fabG_1, ACTI_08030, ACTI_12600, ACTI_15600, fabG_3, ACTI_37650, ACTI_52430, ACTI_55710, ACTI_66320, fabG_8.
* Decanoyl-[acp] + Malonyl-[acyl-carrier protein] <=> 3-Oxododecanoyl-[acp]. Decanoyl-[acp] + Malonyl-[acyl-carrier protein] <=> 3-Oxododecanoyl-[acp] + CO2 + Acyl-carrier protein (R04963, EC 2.3.1.179). Catalysed by 3-oxoacyl-[acyl-carrier-protein] synthase II: fabF_1, fabF_2.
* 3-Oxododecanoyl-[acp] <=> (3R)-3-Hydroxydodecanoyl-[acyl-carrier protein]. (3R)-3-Hydroxydodecanoyl-[acyl-carrier protein] + NADP+ <=> 3-Oxododecanoyl-[acp] + NADPH + H+ (R04964, EC 1.1.1.100). Catalysed by 3-oxoacyl-[acyl-carrier protein] reductase: fabG_1, ACTI_08030, ACTI_12600, ACTI_15600, fabG_3, ACTI_37650, ACTI_52430, ACTI_55710, ACTI_66320, fabG_8.
* Dodecanoyl-[acyl-carrier protein] + Malonyl-[acyl-carrier protein] <=> 3-Oxotetradecanoyl-[acp]. Dodecanoyl-[acyl-carrier protein] + Malonyl-[acyl-carrier protein] <=> 3-Oxotetradecanoyl-[acp] + CO2 + Acyl-carrier protein (R04726, EC 2.3.1.179). Catalysed by 3-oxoacyl-[acyl-carrier-protein] synthase II: fabF_1, fabF_2.
* 3-Oxotetradecanoyl-[acp] <=> (3R)-3-Hydroxytetradecanoyl-[acyl-carrier protein]. (3R)-3-Hydroxytetradecanoyl-[acyl-carrier protein] + NADP+ <=> 3-Oxotetradecanoyl-[acp] + NADPH + H+ (R04566, EC 1.1.1.100). Catalysed by 3-oxoacyl-[acyl-carrier protein] reductase: fabG_1, ACTI_08030, ACTI_12600, ACTI_15600, fabG_3, ACTI_37650, ACTI_52430, ACTI_55710, ACTI_66320, fabG_8.
* Tetradecanoyl-[acp] + Malonyl-[acyl-carrier protein] <=> 3-Oxohexadecanoyl-[acp]. Tetradecanoyl-[acp] + Malonyl-[acyl-carrier protein] <=> 3-Oxohexadecanoyl-[acp] + CO2 + Acyl-carrier protein (R04968, EC 2.3.1.179). Catalysed by 3-oxoacyl-[acyl-carrier-protein] synthase II: fabF_1, fabF_2.
* 3-Oxohexadecanoyl-[acp] <=> (3R)-3-Hydroxypalmitoyl-[acyl-carrier protein]. (3R)-3-Hydroxypalmitoyl-[acyl-carrier protein] + NADP+ <=> 3-Oxohexadecanoyl-[acp] + NADPH + H+ (R04543, EC 1.1.1.100). Catalysed by 3-oxoacyl-[acyl-carrier protein] reductase: fabG_1, ACTI_08030, ACTI_12600, ACTI_15600, fabG_3, ACTI_37650, ACTI_52430, ACTI_55710, ACTI_66320, fabG_8.
* (25R)-3alpha,7alpha,12alpha-Trihydroxy-5beta-cholestan-26-oyl-CoA <=> (25S)-3alpha,7alpha,12alpha-Trihydroxy-5beta-cholestan-26-oyl-CoA (R08734, EC 5.1.99.4). Catalysed by alpha-methylacyl-CoA racemase: mcr (ACTI_56540).
* (25R)-3alpha,7alpha-Dihydroxy-5beta-cholestanoyl-CoA <=> (25S)-3alpha,7alpha-Dihydroxy-5beta-cholestanoyl-CoA (R08739, EC 5.1.99.4). Catalysed by alpha-methylacyl-CoA racemase: mcr.
* 3-Oxopropanoate <=> 3-Hydroxypropanoate. 3-Hydroxypropanoate + NADP+ <=> 3-Oxopropanoate + NADPH + H+ (R09289, EC 1.1.1.-). Catalysed by 3-hydroxypropanoate dehydrogenase: ACTI_19020.
* 3-Hydroxypropionyl-CoA <=> Propenoyl-CoA. 3-Hydroxypropionyl-CoA <=> Propenoyl-CoA + H2O (R03045, EC 4.2.1.116, 4.2.1.17). Catalysed by enoyl-CoA hydratase: ACTI_11630; 3-hydroxyacyl-CoA dehydrogenase / enoyl-CoA hydratase / 3-hydroxybutyryl-CoA epimerase: ACTI_00670; 3-hydroxypropionyl-coenzyme A dehydratase: ACTI_45900.
* Long-chain trans-2-enoyl-[acyl-carrier protein] => Long-chain acyl-[acyl-carrier protein]. Long-chain acyl-[acyl-carrier protein] + NAD+ <=> Long-chain trans-2-enoyl-[acyl-carrier protein] + NADH + H+ (R13261, EC 1.3.1.118). Catalysed by meromycolic acid enoyl-[acyl-carrier protein] reductase: ACTI_38290.
* Very-long-chain trans-2-enoyl-[acyl-carrier protein] => Very-long-chain acyl-[acyl-carrier protein]. Very-long-chain acyl-[acyl-carrier protein] + NAD+ <=> Very-long-chain trans-2-enoyl-[acyl-carrier protein] + NADH + H+ (R13265, EC 1.3.1.118). Catalysed by meromycolic acid enoyl-[acyl-carrier protein] reductase: ACTI_38290.
* Ultra-long-chain mono-unsaturated trans-2-enoyl-[acyl-carrier protein] <=> Ultra-long-chain mono-unsaturated acyl-[acyl-carrier protein]. Ultra-long-chain mono-unsaturated acyl-[acyl-carrier protein] + NAD+ <=> Ultra-long-chain mono-unsaturated trans-2-enoyl-[acyl-carrier protein] + NADH + H+ (R13269, EC 1.3.1.118). Catalysed by meromycolic acid enoyl-[acyl-carrier protein] reductase: ACTI_38290.
* Ultra-long-chain di-unsaturated trans-2-enoyl-[acyl-carrier protein] <=> Ultra-long-chain di-unsaturated acyl-[acyl-carrier protein]. Ultra-long-chain di-unsaturated acyl-[acyl-carrier protein] + NAD+ <=> Ultra-long-chain di-unsaturated trans-2-enoyl-[acyl-carrier protein] + NADH + H+ (R13273, EC 1.3.1.118). Catalysed by meromycolic acid enoyl-[acyl-carrier protein] reductase: ACTI_38290.
* 2-Hydroxymuconate semialdehyde <=> 2-Hydroxy-2,4-pentadienoate. 2-Hydroxy-2,4-pentadienoate + Formate <=> 2-Hydroxymuconate semialdehyde + H2O (R02604, EC 3.7.1.9). Catalysed by 2-hydroxymuconate-semialdehyde hydrolase: ACTI_45700.
* 2-Hydroxy-5-methyl-cis,cis-muconic semialdehyde <=> 2-Hydroxy-cis-hex-2,4-dienoate. 2-Hydroxy-5-methyl-cis,cis-muconic semialdehyde + H2O <=> Formate + 2-Hydroxy-cis-hex-2,4-dienoate (R05865, EC 3.7.1.9). Catalysed by 2-hydroxymuconate-semialdehyde hydrolase: ACTI_45700.
* OPC8-CoA <=> trans-2-Enoyl-OPC8-CoA. OPC8-CoA + FAD <=> trans-2-Enoyl-OPC8-CoA + FADH2 (R07888, EC 1.3.3.6). Catalysed by acyl-CoA oxidase: ACTI_82100.
